YL31 (AGStecher/OMM12-Resource): trehalose degradation V
Organism: Flavonifractor plautii
9 reactions and 2 genes.

- Ribose 1-phosphate <-> ribose-5-phosphate in the cytosol. D-Ribose 1,5-phosphomutase (EC 5.4.2.2, 2.7.5.1), encoded by QQR05129_1.
- ATP + beta-D-Glucose -> H+ + ADP + beta-D-Glucose 6-phosphate in the cytosol. ATP:beta-D-glucose 6-phosphotransferase (EC 2.7.1.1, 2.7.1.2), no gene assigned.
- Glucose-1-phosphate <-> beta-D-Glucose 6-phosphate in the cytosol. alpha-D-glucose 1,6-phosphomutase (EC 5.4.2.2, 2.7.5.1), encoded by QQR05129_1.
- alpha-D-Hexose 1-phosphate <-> alpha-D-Hexose 6-phosphate in the cytosol. alpha-D-Hexose 1-phosphate 1,6-phosphomutase (EC 5.4.2.2, 2.7.5.1), encoded by QQR05129_1.
- Phosphate + TRHL -> D-Glucose + Glucose-1-phosphate in the cytosol. alpha,alpha-trehalose:phosphate alpha-D-glucosyltransferase (EC 2.4.1.231), encoded by QQR05500_1.
- D-Glucose + ATP -> H+ + ADP + D-glucose-6-phosphate in the cytosol. ATP:D-glucose 6-phosphotransferase (EC 2.7.1.1, 2.7.1.2), no gene assigned.
- Glucose-1-phosphate <-> D-glucose-6-phosphate in the cytosol. alpha-D-Glucose 1-phosphate 1,6-phosphomutase (EC 5.4.2.2, 2.7.5.1), encoded by QQR05129_1.
- Ribose 1-phosphate <-> alpha-D-Ribose 5-phosphate in the cytosol. D-Ribose 1,5-phosphomutase (EC 5.4.2.2, 2.7.5.1), encoded by QQR05129_1.
- ATP + ALPHA-D-GLUCOSE -> H+ + ADP + 6-O-phosphonato-alpha-D-glucopyranose in the cytosol. ATP:alpha-D-glucose 6-phosphotransferase (EC 2.7.1.1, 2.7.1.2), no gene assigned.